AGORA2 Escherichia coli 2860650: Zeatin biosynthesis
Organism: Escherichia coli 2860650
3 reactions and 3 genes.

1. 2-Isopentenyl-diphosphate:ATP delta2-isopentenyltransferase (2IPDPIPT)
   ATP + Dimethylallyl diphosphate + proton <-> Isopentenyladenosine-5-triphosphate + Diphosphate  (cytosol)
   Genes: EC2860650_RS19725 or WP_000764731.1

2. O-Acetyl-L-serine acetate-lyase (adding N6-substituted adenine) (ASAL)
   O-Acetyl-L-serine + trans-Zeatin <-> Acetate + proton + Lupinate  (cytosol)
   Genes: WP_001082232.1

3. 2-Isopentenyl-diphosphate:ADP delta2-isopentenyltransferase (IPDPIPT)
   ADP + Dimethylallyl diphosphate + proton <-> Isopnetenyladenosine-5-diphosphate + Diphosphate  (cytosol)
   Genes: EC2860650_RS19725 or WP_000764731.1